Lipopolysaccharide biosynthesis in an organism or community that the file does not name
Subsystem of allOutput (diCenzo-GC/S_meliloti_pSymA_swapping), a genome-scale metabolic model of an organism or community that the file does not name. It holds 18 reactions and 8 genes.
The model file names no subsystems; reactions are grouped by the subsystem or pathway that their identifiers have in BiGG, VMH, KEGG or MetaCyc, so a group may be only a fragment of its pathway.

- H2O + Phosphoenolpyruvate + D-Arabinose5-phosphate → H+ + Phosphate + 3-Deoxy-D-manno-octulosonate8-phosphate in the cytosol. 2-Dehydro-3-deoxy-D-octonate-8-phosphate (EC 2.5.1.55, 4.1.2.16), encoded by smc01027 or (smc01027).
- H2O + 3-Deoxy-D-manno-octulosonate8-phosphate → H+ + Phosphate + KDO in the cytosol. 3-Deoxy-D-manno-octulosonate-8-phosphate 8-phosphohydrolase (EC 3.1.3.45), encoded by unknown gene.
- CTP + KDO → PPi + CMP-KDO in the cytosol. CTP:3-deoxy-D-manno-octulosonate cytidylyltransferase (EC 2.7.7.38), encoded by smc02898 or (smc02898).
- CMP-KDO + Lipid IV(A) → CMP + KDO-lipid IV(A) in the cytosol. 3-deoxy-D-manno-octulosonic acid transferase (EC 2.4.99.12), encoded by unknown gene.
- CMP-KDO + KDO-lipid IV(A) → CMP + kdo2-lipid iva in the cytosol. 3-deoxy-D-manno-octulosonic acid transferase (EC 2.4.99.13), encoded by unknown gene.
- kdo2-lipid iva + Dodecanoyl-ACP → ACP + Lauroyl-KDO2-lipid IV(A) in the cytosol. Endotoxin Synthesis (lauroyl transferase) (EC 2.3.1.-, 2.3.1.241), encoded by smc04268 or (smc04268).
- Myristoyl-ACP + Lauroyl-KDO2-lipid IV(A) → ACP + kdo2-lipid a in the cytosol. Endotoxin Synthesis (myristoyl transferase) (EC 2.3.1.-), encoded by unknown gene.
- Sedoheptulose7-phosphate → D-Glycero-D-manno-heptose7-phosphate in the cytosol. sedoheptulose 7-phosphate isomerase (EC 5.3.1.28), encoded by unknown gene.
- ATP + D-Glycero-D-manno-heptose7-phosphate → ADP + D-Glycero-D-manno-heptose1-7-bisphosphate in the cytosol. D-glycero-D-manno-heptose 7-phosphate kinase (EC 2.7.1.167), encoded by unknown gene.
- H2O + D-Glycero-D-manno-heptose1-7-bisphosphate → H+ + Phosphate + D-Glycero-D-manno-heptose1-phosphate in the cytosol. D-glycero-D-manno-heptose 1,7-bisphosphate phosphatase (EC 3.1.3.82), encoded by unknown gene.
- ATP + D-Glycero-D-manno-heptose1-phosphate → PPi + ADP-D-glycero-D-manno-heptose in the cytosol. D-glycero-D-manno-hepose 1-phosphate adenyltransferase (EC 2.7.7.70), encoded by unknown gene.
- ADP-D-glycero-D-manno-heptose → ADP-L-glycero-D-manno-heptose in the cytosol. ADP-D-glycero-D-manno-heptose 6-epimerase (EC 5.1.3.20), encoded by unknown gene.
- UDP-N-acetylglucosamine + HMA → UDP-3-O-(beta-hydroxymyristoyl)-N-acetylglucosamine + ACP in the cytosol. 3 Hydroxytetradecanoly acyl carrier protein UDP N acetyl (EC 2.3.1.129), encoded by smc02091 or (smc02091).
- H2O + UDP-3-O-(beta-hydroxymyristoyl)-N-acetylglucosamine ⇌ Acetate + UDP-3-O-(beta-hydroxymyristoyl)-D-glucosamine in the cytosol. UDP-3-O-acetylglucosamine deacetylase (EC 3.5.1.108), encoded by smc01875 or (smc01875).
- UDP-3-O-(beta-hydroxymyristoyl)-D-glucosamine + HMA → H+ + UDP-2,3-bis(3-hydroxytetradecanoyl)glucosamine + ACP in the cytosol. UDP-3-O-(3-hydroxymyristoyl)glucosamine acyltransferase (EC 2.3.1.191), encoded by smc02093 or (smc02093).
- H2O + UDP-2,3-bis(3-hydroxytetradecanoyl)glucosamine → UMP + Lipid X in the cytosol. UDP-2,3-bis(3-hydroxytetradecanoyl)glucosamine diphosphatase (EC 3.6.1.54), encoded by unknown gene.
- UDP-2,3-bis(3-hydroxytetradecanoyl)glucosamine + Lipid X ⇌ UDP + Lipid A disaccharide in the cytosol. UDP-2,3-bis(3-hydroxytetradecanoyl)-beta-D-glucosamine:2,3-bis-(3- (EC 2.4.1.182), encoded by smc02089 or (smc02089).
- ATP + Lipid A disaccharide ⇌ ADP + Lipid IV(A) in the cytosol. ATP:2,3,2',3'-tetrakis(3-hydroxytetradecanoyl)-D-glucosaminyl-beta- (EC 2.7.1.130), encoded by smc00892 or (smc00892).

Genes: smc01027, smc02898, smc01875, smc02089, smc00892, smc02093, smc02091, smc04268